A KEGG organism pathway
Organism: Vigna umbellata (ricebean) (Eukaryotes > Plants > Eudicots > Pea family)
Projected from a reference pathway through KEGG orthologs, so not all of it need apply to this organism.
Only part of this genome's gene assignments is listed here. (part 11 of 12)

## Further reactions
- 1,2-Diacyl-sn-glycerol <=> Phosphatidate. ATP + 1,2-Diacyl-sn-glycerol <=> ADP + Phosphatidate (R02240, EC 2.7.1.107). Catalysed by diacylglycerol kinase (ATP): DGK1 (124820462), 124827729, 124827768, DGK2 (124834422), 124834918, 124840754, 124848850.
- 1,2-Diacyl-3-beta-D-galactosyl-sn-glycerol <=> 1,2-Diacyl-sn-glycerol. UDP-alpha-D-galactose + 1,2-Diacyl-sn-glycerol <=> UDP + 1,2-Diacyl-3-beta-D-galactosyl-sn-glycerol (R02691, EC 2.4.1.46). Catalysed by 1,2-diacylglycerol 3-beta-galactosyltransferase: 124835426, 124837578.
- 1,2-Diacyl-sn-glycerol <=> Triacylglycerol. Phospholipid + 1,2-Diacyl-sn-glycerol <=> Lysophospholipid + Triacylglycerol (R05333, EC 2.3.1.158). Catalysed by phospholipid:diacylglycerol acyltransferase: LOC124823546 (124823546), 124846718, LOC124846736 (124846736).
- 1,2-Diacyl-3-beta-D-galactosyl-sn-glycerol <=> Digalactosyl-diacylglycerol. 1,2-Diacyl-3-beta-D-galactosyl-sn-glycerol + UDP-alpha-D-galactose <=> Digalactosyl-diacylglycerol + UDP (R04469, EC 2.4.1.241). Catalysed by digalactosyldiacylglycerol synthase: 124820516, DGD1 (124838441), 124838443.
- 1,2-Diacyl-3-beta-D-galactosyl-sn-glycerol <=> 1,2-Diacyl-3-O-[beta-D-galactosyl-(1->6)-beta-D-galactosyl]-sn-glycerol. 2 1,2-Diacyl-3-beta-D-galactosyl-sn-glycerol <=> 1,2-Diacyl-3-O-[beta-D-galactosyl-(1->6)-beta-D-galactosyl]-sn-glycerol + 1,2-Diacyl-sn-glycerol (R04472, EC 2.4.1.184). Catalysed by galactolipid galactosyltransferase: SFR2 (124835373).
- (6E)-8-Hydroxygeraniol <=> (6E)-8-Oxogeranial. (6E)-8-Hydroxygeraniol + 2 NADP+ <=> (6E)-8-Oxogeranial + 2 NADPH + 2 H+ (R08499, EC 1.1.1.324). Catalysed by 8-hydroxygeraniol dehydrogenase: 124828766, 124845809, 124845836.
- Genistein <=> Biochanin A. S-Adenosyl-L-methionine + Genistein <=> S-Adenosyl-L-homocysteine + Biochanin A (R02931, EC 2.1.1.46, 2.1.1.212). Catalysed by 2,7,4'-trihydroxyisoflavanone 4'-O-methyltransferase / isoflavone 4'-O-methyltransferase: 124837707, 124845747.
- delta-Carotene <=> epsilon-Carotene (R07840, EC 5.5.1.18). Catalysed by lycopene epsilon-cyclase: LUT2.
- 3-(Methylthio)propanoate <=> 1,2-Dihydroxy-5-(methylthio)pent-1-en-3-one. 1,2-Dihydroxy-5-(methylthio)pent-1-en-3-one + Oxygen <=> 3-(Methylthio)propanoate + Formate + CO (R07363, EC 1.13.11.53). Catalysed by 1,2-dihydroxy-3-keto-5-methylthiopentene dioxygenase: 124836238, ARD4.
- Phytic acid <=> 1-Diphosinositol pentakisphosphate. ATP + Phytic acid <=> ADP + 1-Diphosinositol pentakisphosphate (R05799, EC 2.7.4.24). Catalysed by inositol-hexakisphosphate/diphosphoinositol-pentakisphosphate 1-kinase: 124820159, 124848904.
- 5-PP-InsP5 <=> 1D-myo-Inositol 1,5-bis(diphosphate) 2,3,4,6-tetrakisphosphate. ATP + 5-PP-InsP5 <=> ADP + 1D-myo-Inositol 1,5-bis(diphosphate) 2,3,4,6-tetrakisphosphate (R08964, EC 2.7.4.24). Catalysed by inositol-hexakisphosphate/diphosphoinositol-pentakisphosphate 1-kinase: 124820159, 124848904.
- Pelargonidin <=> Pelargonidin 3-O-glucoside + UDP. Pelargonidin + UDP-glucose <=> Pelargonidin 3-O-glucoside + UDP (R06534, EC 2.4.1.115). Catalysed by anthocyanidin 3-O-glucosyltransferase: 124846600.
- Lactosylceramide <=> Globotriaosylceramide. H2O + Globotriaosylceramide <=> D-Galactose + Lactosylceramide (R05961, EC 3.2.1.22). Catalysed by alpha-galactosidase: AGAL2, LOC124828891, 124835667, LOC124835668.
- Globotriaosylceramide <=> Globoside. H2O + Globoside <=> N-Acetyl-D-galactosamine + Globotriaosylceramide (R05963, EC 3.2.1.52). Catalysed by hexosaminidase: HEXO1, 124832731, 124839206, 124845995, 124846021.
- Globoside <=> IV4-alpha-Gal-Gb4Cer. UDP-D-galactose + Globoside <=> UDP + IV4-alpha-Gal-Gb4Cer (R11376, EC 2.4.1.228). Catalysed by lactosylceramide 4-alpha-galactosyltransferase: 124820415, 124830200.
- NORint <=> NOR2 antigen. UDP-D-galactose + NORint <=> UDP + NOR2 antigen (R11377, EC 2.4.1.228). Catalysed by lactosylceramide 4-alpha-galactosyltransferase: 124820415, 124830200.
- GM2 <=> GM1. GM1 + H2O <=> GM2 + D-Galactose (R06010, EC 3.2.1.23). Catalysed by beta-galactosidase: BGAL17.
- GM3 <=> GM2. GM2 + H2O <=> GM3 + N-Acetyl-D-galactosamine (R06004, EC 3.2.1.52). Catalysed by hexosaminidase: HEXO1, 124832731, 124839206, 124845995, 124846021.
- Pectate <=> D-Galacturonate. Pectate + H2O <=> D-Galacturonate + Pectate (R01982, EC 3.2.1.15, 3.2.1.67). Catalysed by polygalacturonase: 124820032, 124827529, 124829682, 124831048, 124831513, 124837158, 124839706, 124840363, 124843997, 124846342, 124847963, 124847964, 124847966, 124847967, 124848321, 124849127; galacturan 1,4-alpha-galacturonidase: PGA4, 124826993, 124829013, 124846153.
- Pectate <=> 4-(4-Deoxy-alpha-D-gluc-4-enuronosyl)-D-galacturonate. Pectate <=> 4-(4-Deoxy-alpha-D-gluc-4-enuronosyl)-D-galacturonate + Pectate (R02361, EC 4.2.2.2). Catalysed by pectate lyase: LOC124820223 (124820223), LOC124823815 (124823815), LOC124829456 (124829456), LOC124830020 (124830020), 124831451, LOC124832161 (124832161), LOC124832748 (124832748), LOC124833679 (124833679), LOC124834173 (124834173), LOC124838104 (124838104), LOC124838447 (124838447), LOC124838531 (124838531), LOC124838732 (124838732), LOC124839837 (124839837), LOC124842826 (124842826), LOC124843196 (124843196), LOC124843582 (124843582), LOC124844925 (124844925), LOC124846207 (124846207), LOC124847588 (124847588), LOC124847600 (124847600), LOC124847618 (124847618), LOC148191750 (148191750), LOC148192001 (148192001), LOC148194411 (148194411), LOC148194848 (148194848), LOC148194996 (148194996), LOC148199490 (148199490), LOC148203442 (148203442), LOC148203446 (148203446).
- Phosphatidylethanolamine <=> Phosphatidate. Phosphatidylethanolamine + H2O <=> Ethanolamine + Phosphatidate (R02051, EC 3.1.4.4). Catalysed by phospholipase D1/2: 124823237, 124825649, 124827486, PLDP1, 124832205, 124834686, 124834687, 124835570, 124838815, 124843230, PLDEPSILON, 124845450, PLDDELTA, 124849051; phospholipase D3/4: LOC124840099.
- Phosphatidylethanolamine <=> Phosphatidylserine. Phosphatidylethanolamine + L-Serine <=> Phosphatidylserine + Ethanolamine (R07376, EC 2.7.8.29). Catalysed by phosphatidylserine synthase 2: 124823035.
- Phosphatidylglycerophosphate <=> Phosphatidylglycerol. Phosphatidylglycerophosphate + H2O <=> Phosphatidylglycerol + Orthophosphate (R02029, EC 3.1.3.27). Catalysed by phosphatidylglycerophosphatase: 124836592, 124836594.
- CDP-diacylglycerol + Phosphatidylglycerol <=> Cardiolipin. Phosphatidylglycerol + CDP-diacylglycerol <=> Cardiolipin + CMP (R02030, EC 2.7.8.41). Catalysed by cardiolipin synthase (CMP-forming): CLS (124833672).
- D-Glucose 6-phosphate <=> D-Glucose. ATP + D-Glucose <=> ADP + D-Glucose 6-phosphate (R00299, EC 2.7.1.1). Catalysed by hexokinase: 124820908, 124829538, 124831943, 124831944, 124836044, 124836075, HKL3, 124846631.
- D-Glucose 6-phosphate <=> D-Fructose 6-phosphate (R00771, EC 5.3.1.9). Catalysed by glucose-6-phosphate isomerase: 124820444, 124834243, 124841602, 124847160.
- D-Glucose 6-phosphate <=> 1D-myo-Inositol 3-phosphate (R07324, EC 5.5.1.4). Catalysed by myo-inositol-1-phosphate synthase: LOC124846724 (124846724), LOC124846728 (124846728), LOC124847297 (124847297).
- Lactosylceramide <=> Glucosylceramide. Lactosylceramide + H2O <=> Glucosylceramide + D-Galactose (R03355, EC 3.2.1.23). Catalysed by beta-galactosidase: BGAL17.
- Lactosylceramide sulfate <=> Gangliotriaosylceramide-II3 sulfate. Gangliotriaosylceramide-II3 sulfate + H2O <=> Lactosylceramide sulfate + N-Acetyl-D-galactosamine (R12963, EC 3.2.1.52). Catalysed by hexosaminidase: HEXO1, 124832731, 124839206, 124845995, 124846021.
- Glutathione <=> Cys-Gly. Glutathione + H2O <=> Cys-Gly + L-Glutamate (R00494, EC 3.4.19.13). Catalysed by gamma-glutamyltranspeptidase / glutathione hydrolase / leukotriene-C4 hydrolase: 124824873, GGT4 (124832668).
- Cys-Gly <=> Glycine + L-Cysteine. Cys-Gly + H2O <=> L-Cysteine + Glycine (R00899, EC 3.4.11.1, 3.4.11.2). Catalysed by leucyl aminopeptidase: LOC124837669 (124837669), LOC124839127 (124839127), LOC148203409 (148203409); aminopeptidase N: 124821564.
- Glutathione <=> (5-L-Glutamyl)-L-amino acid. Glutathione + L-Amino acid <=> Cys-Gly + (5-L-Glutamyl)-L-amino acid (R01262, EC 2.3.2.2). Catalysed by gamma-glutamyltranspeptidase / glutathione hydrolase / leukotriene-C4 hydrolase: 124824873, GGT4.
- (5-L-Glutamyl)-L-amino acid <=> 5-Oxoproline. (5-L-Glutamyl)-L-amino acid <=> 5-Oxoproline + L-Amino acid (R03749, EC 4.3.2.9). Catalysed by gamma-glutamylcyclotransferase, plant: 124821495, 124846567, 124846568.
- Glutathione <=> R-S-Glutathione. RX + Glutathione <=> Halide + R-S-Glutathione (R03522, EC 2.5.1.18). Catalysed by glutathione S-transferase: 124819774, 124819782, 124820393, 124821282, 124822542, 124822766, 124822767, 124822841, 124825006, 124825026, 124828698, 124830104, 124830115, 124830307, 124831757, 124831760, 124832582, GSTL3 (124832589), 124834526, 124834638, 124835149, 124837406, 124837432, 124837974, 124838558, 124840505, 124840990, 124840991, 124840993, 124841763, 124841764, 124842738, 124843560, 124844164, 124845379, 124845380, 124846451, 124846735, 124846738, 124846742, 124847102, 124847356, 124847847, 124847848, ATGSTF13 (124849116), 124849117; glutathione dehydrogenase/transferase: 124832730, 124834120, 124846323.
- R-S-Glutathione <=> R-S-Cysteinylglycine. R-S-Glutathione + H2O <=> R-S-Cysteinylglycine + L-Glutamate (R03916, EC 2.3.2.2). Catalysed by gamma-glutamyltranspeptidase / glutathione hydrolase / leukotriene-C4 hydrolase: 124824873, GGT4.
- R-S-Cysteinylglycine <=> S-Substituted L-cysteine. R-S-Cysteinylglycine + H2O <=> S-Substituted L-cysteine + Glycine (R04951, EC 3.4.11.1, 3.4.11.2). Catalysed by leucyl aminopeptidase: LOC124837669, LOC124839127, LOC148203409; aminopeptidase N: 124821564.
- Glutathione disulfide <=> Glutathione. 2 Glutathione + NADP+ <=> Glutathione disulfide + NADPH + H+ (R00115, EC 1.8.1.7). Catalysed by glutathione reductase (NADPH): GR (124832566), LOC124834227 (124834227).
- Glutathione disulfide <=> Glutathione. Hydrogen peroxide + 2 Glutathione <=> Glutathione disulfide + 2 H2O (R00274, EC 1.11.1.9). Catalysed by glutathione peroxidase: 124822957, GPX5 (124827118), 124830507, 124830509, 124830524, 124835156, 124835169, GPX7 (124835421), 124841388.
- Glutathione disulfide <=> Glutathione. 2 Glutathione + ROOH <=> Glutathione disulfide + H2O + ROH (R12578, EC 1.11.1.27). Catalysed by peroxiredoxin 6: PER1.
- Paragloboside <=> IV4Gala-nLc4-Cer. UDP-D-galactose + Paragloboside <=> UDP + IV4Gala-nLc4-Cer (R11375, EC 2.4.1.228). Catalysed by lactosylceramide 4-alpha-galactosyltransferase: 124820415, 124830200.
- Dolichyl diphosphate <=> Dolichyl phosphate. Dolichyl diphosphate + H2O <=> Dolichyl phosphate + Orthophosphate (R01004, EC 3.6.1.43). Catalysed by dolichyldiphosphatase: LOC124848742 (124848742), LOC148190632 (148190632), LOC148190634 (148190634).
- Peptide <=> L-Proline. Peptide + H2O <=> L-Proline + Peptide (R00135, EC 3.4.11.5). Catalysed by proline iminopeptidase: PIP (124831102).
- Pyridoxal <=> Pyridoxal phosphate. Pyridoxal phosphate + H2O <=> Pyridoxal + Orthophosphate (R00173, EC 3.1.3.74). Catalysed by pyridoxal phosphate phosphatase PHOSPHO2: 124823263, 124842613, 124842622, 124842629, 124843842, 124843845.
- P1,P3-Bis(5'-adenosyl) triphosphate <=> ADP. P1,P3-Bis(5'-adenosyl) triphosphate + H2O <=> ADP + AMP (R00187, EC 3.6.1.29). Catalysed by bis(5'-adenosyl)-triphosphatase: 124826060.
- L-Asparagine <=> L-Aspartate. L-Asparagine + H2O <=> L-Aspartate + Ammonia (R00485, EC 3.5.1.1). Catalysed by L-asparaginase / beta-aspartyl-peptidase: 124821045, 124829508, 124835272, 124839633.
- Formamide <=> Ammonia. Formamide + H2O <=> Formate + Ammonia (R00524, EC 3.5.1.49). Catalysed by formamidase: 124831648.
- L-Asparagine <=> L-Aspartate. ATP + L-Aspartate + L-Glutamine + H2O <=> AMP + Diphosphate + L-Asparagine + L-Glutamate (R00578, EC 6.3.5.4). Catalysed by asparagine synthase (glutamine-hydrolysing): 124821242, 124825452, 124829294.
- ITP <=> IDP. ITP + H2O <=> IDP + Orthophosphate (R00719, EC 3.6.1.5). Catalysed by apyrase: 124820364, 124842850; apyrase: 124824691, 124830899, 124840141, 124840142, 124840143.
- IDP <=> IMP. IDP + H2O <=> IMP + Orthophosphate (R00961, EC 3.6.1.5). Catalysed by apyrase: 124820364, 124842850; apyrase: 124824691, 124830899, 124840141, 124840142, 124840143.
- ITP <=> IMP. ITP + H2O <=> IMP + Diphosphate (R00720, EC 3.6.1.66). Catalysed by XTP/dITP diphosphohydrolase: 124838735.
- ITP <=> IDP. ATP + IDP <=> ADP + ITP (R00722, EC 2.7.4.6). Catalysed by nucleoside-diphosphate kinase: 124824205, 124824207, NDPK2, NDPK1.
- Ethanol <=> Acetaldehyde. Ethanol + NADP+ <=> Acetaldehyde + NADPH + H+ (R00746, EC 1.1.1.2). Catalysed by alcohol dehydrogenase (NADP+): 124820259, 124823855, 124825711, 124830344, 124830851, 124839871.
- Ethanol <=> Acetaldehyde. Ethanol + NAD+ <=> Acetaldehyde + NADH + H+ (R00754, EC 1.1.1.1). Catalysed by alcohol dehydrogenase: LOC124821241, LOC124821614, LOC124840113; S-(hydroxymethyl)glutathione dehydrogenase / alcohol dehydrogenase: HOT5, 124823947, 124845024, 124845339; alcohol dehydrogenase class-P: LOC124821241, LOC124821614, LOC124840113, LOC124819452, LOC124822401, LOC124841115, LOC124842241, LOC148193165.
- 2-(alpha-Hydroxyethyl)thiamine diphosphate <=> Acetaldehyde. Acetaldehyde + Thiamin diphosphate <=> 2-(alpha-Hydroxyethyl)thiamine diphosphate (R00755, EC 4.1.1.1). Catalysed by pyruvate decarboxylase: 124832434, 124833185, 124835392, 124847088.
- Sucrose 6'-phosphate <=> UDP-glucose. UDP-glucose + D-Fructose 6-phosphate <=> UDP + Sucrose 6'-phosphate (R00766, EC 2.4.1.14). Catalysed by sucrose-phosphate synthase: 124831703, ATSPS4F (124831704), SPS1F (124837580), LOC124847773 (124847773), LOC148198300 (148198300).
- D-Sorbitol <=> D-Fructose. D-Sorbitol + NAD+ <=> D-Fructose + NADH + H+ (R00875, EC 1.1.1.14). Catalysed by L-iditol 2-dehydrogenase: 124844122, 124844123.
- Dolichyl phosphate D-mannose <=> GDP-mannose + Dolichyl phosphate. GDP-mannose + Dolichyl phosphate <=> GDP + Dolichyl phosphate D-mannose (R01009, EC 2.4.1.83). Catalysed by dolichol-phosphate mannosyltransferase: DPMS1 (124830571); dolichol-phosphate mannosyltransferase subunit 3: 124831763, 124831764.
- D-Ribose <=> D-Ribose 5-phosphate. ATP + D-Ribose <=> ADP + D-Ribose 5-phosphate (R01051, EC 2.7.1.15). Catalysed by ribokinase: 124844766, 124844767.
- ADP-ribose <=> D-Ribose 5-phosphate. ADP-ribose + H2O <=> AMP + D-Ribose 5-phosphate (R01054, EC 3.6.1.13, 3.6.1.53). Catalysed by manganese-dependent ADP-ribose/CDP-alcohol diphosphatase: 124824375, 124824376, 124824378, 124841351, 124846211; ADP-ribose/FAD diphosphatase: 124830465, 124838798.
- L-Asparagine <=> 3-Cyano-L-alanine. L-Asparagine <=> 3-Cyano-L-alanine + H2O (R01267, EC 3.5.5.4, 4.2.1.65). Catalysed by beta-cyano-L-alanine hydratase/nitrilase: 124824971.
- Nicotinamide-beta-riboside <=> Nicotinamide. Nicotinamide-beta-riboside + H2O <=> Nicotinamide + D-Ribose (R01273, EC 3.2.2.3). Catalysed by uridine nucleosidase: LOC124833102, URH1, LOC148201263.
- 2-Oxosuccinamate <=> Oxaloacetate. 2-Oxosuccinamate + H2O <=> Oxaloacetate + Ammonia (R00348, EC 3.5.1.3). Catalysed by omega-amidase: 124826175.
- Acyl-[acyl-carrier protein] <=> trans-2,3-Dehydroacyl-[acyl-carrier protein]. Acyl-[acyl-carrier protein] + NADP+ <=> trans-2,3-Dehydroacyl-[acyl-carrier protein] + NADPH + H+ (R01404, EC 1.3.1.10, 1.3.1.-). Catalysed by enoyl-[acyl-carrier protein] reductase I: 124837719, 124843574; mitochondrial enoyl-[acyl-carrier protein] reductase / trans-2-enoyl-CoA reductase: 124830804.
- 1,4-beta-D-Xylan <=> D-Xylose. D-Xylose + 1,4-beta-D-Xylan <=> 1,4-beta-D-Xylan + H2O (R01433, EC 3.2.1.37). Catalysed by xylan 1,4-beta-xylosidase: 124831415, 124839393, 124846908.
- D-Xylose <=> D-Xylulose (R01432, EC 5.3.1.5). Catalysed by xylose isomerase: 124835277, 124835290.
- alpha-D-Xylose 1-phosphate <=> UDP-D-xylose. UTP + alpha-D-Xylose 1-phosphate <=> Diphosphate + UDP-D-xylose (R01471, EC 2.7.7.64). Catalysed by UDP-sugar pyrophosphorylase: USP.
- Deoxycytidine <=> dCMP. dCMP + H2O <=> Deoxycytidine + Orthophosphate (R01664, EC 3.1.3.5, 3.1.3.89). Catalysed by 5'/3'-nucleotidase: 124839302, 124841718, 124843855, 124848253; 5'-deoxynucleotidase: 124829615, 124834320.
- Butanoic acid <=> Butanoyl-CoA. ATP + Butanoic acid + CoA <=> AMP + Diphosphate + Butanoyl-CoA (R01176, EC 6.2.1.2). Catalysed by acetate/butyrate---CoA ligase: AAE7, 124839934.
- Pyridoxal <=> Pyridoxine. Pyridoxine + NADP+ <=> Pyridoxal + NADPH + H+ (R01708, EC 1.1.1.65). Catalysed by pyridoxine 4-dehydrogenase: PLR1 (124843601).
- Pyridoxal <=> Pyridoxamine. Pyridoxamine + H2O + Oxygen <=> Pyridoxal + Ammonia + Hydrogen peroxide (R01710, EC 1.4.3.5). Catalysed by pyridoxamine 5'-phosphate oxidase: 124832173.
- Pyridoxal <=> Pyridoxine. Pyridoxine + Oxygen <=> Pyridoxal + Hydrogen peroxide (R01711, EC 1.4.3.5). Catalysed by pyridoxamine 5'-phosphate oxidase: 124832173.
- (R)-S-Lactoylglutathione <=> (R)-Lactate. (R)-S-Lactoylglutathione + H2O <=> Glutathione + (R)-Lactate (R01736, EC 3.1.2.6). Catalysed by hydroxyacylglutathione hydrolase: GLX2-1 (124823134), 124823135, 124835526, 124843351.
- ADP-ribose <=> alpha-D-Ribose 1-phosphate. ADP-ribose + H2O <=> alpha-D-Ribose 1-phosphate + AMP (R01885, EC 3.6.1.21). Catalysed by ADP-sugar diphosphatase: 124821148.
- D-Glucosamine <=> D-Glucosamine 6-phosphate. ATP + D-Glucosamine <=> ADP + D-Glucosamine 6-phosphate (R01961, EC 2.7.1.1). Catalysed by hexokinase: 124820908, 124829538, 124831943, 124831944, 124836044, 124836075, HKL3, 124846631.
- O-Acetyl-L-homoserine <=> L-Homocysteine. O-Acetyl-L-homoserine + Thiosulfate + Thioredoxin + H+ <=> L-Homocysteine + Sulfite + Thioredoxin disulfide + Acetate (R02026). Catalysed by cystathionine gamma-synthase: MTO1.
- Imidazole-4-acetaldehyde <=> Imidazole-4-acetate. Imidazole-4-acetaldehyde + NAD+ + H2O <=> Imidazole-4-acetate + NADH + H+ (R04065, EC 1.2.1.3). Catalysed by aldehyde dehydrogenase (NAD+): ALDH3F1, 124823127, 124825196, 124829944, 124832332, 124833004, 124834421, 124838651, 124839476, 124848699; aldehyde dehydrogenase family 7 member A1: 124819683.
- 5alpha-Pregnane-3,20-dione <=> Progesterone. 5alpha-Pregnane-3,20-dione + NADP+ <=> Progesterone + NADPH + H+ (R02208, EC 1.3.1.22). Catalysed by 3-oxo-5-alpha-steroid 4-dehydrogenase 3 / polyprenol reductase: 124825800.
- Arachidonate <=> Phosphatidylcholine. Phosphatidylcholine + H2O <=> 1-Acyl-sn-glycero-3-phosphocholine + Arachidonate (R01317, EC 3.1.1.4). Catalysed by secretory phospholipase A2: PLA2-ALPHA; TAG lipase / steryl ester hydrolase / phospholipase A2 / LPA acyltransferase: 124835292, 124839678.
- Nicotinamide-beta-riboside <=> Nicotinamide D-ribonucleotide. Nicotinamide D-ribonucleotide + H2O <=> Nicotinamide-beta-riboside + Orthophosphate (R02323, EC 3.1.3.5). Catalysed by 5'/3'-nucleotidase: 124839302, 124841718, 124843855, 124848253.
- Nicotinamide D-ribonucleotide <=> NAD+. NAD+ + H2O <=> AMP + Nicotinamide D-ribonucleotide (R00103, EC 3.6.1.22, 3.6.1.9). Catalysed by ectonucleotide pyrophosphatase/phosphodiesterase family member 1/3: LOC124845738; NAD+ diphosphatase: 124824682, 124837019, NUDX19.
- Nicotinamide D-ribonucleotide <=> NAD+. ATP + Nicotinamide D-ribonucleotide <=> Diphosphate + NAD+ (R00137, EC 2.7.7.1, 2.7.7.18). Catalysed by nicotinamide mononucleotide adenylyltransferase: 124844480.
- Deoxycytidine <=> Deoxyuridine. Deoxycytidine + H2O <=> Deoxyuridine + Ammonia (R02485, EC 3.5.4.5). Catalysed by cytidine deaminase: 124822452, 124823269.
- Deoxyuridine <=> dUMP. ATP + Deoxyuridine <=> ADP + dUMP (R02099, EC 2.7.1.21). Catalysed by thymidine kinase: 124825333, 124839439.
- Deoxyuridine <=> dUMP. dUMP + H2O <=> Deoxyuridine + Orthophosphate (R02102, EC 3.1.3.5, 3.1.3.89). Catalysed by 5'/3'-nucleotidase: 124839302, 124841718, 124843855, 124848253; 5'-deoxynucleotidase: 124829615, 124834320.
- Cinnamaldehyde <=> Cinnamoyl-CoA. Cinnamaldehyde + CoA + NADP+ <=> Cinnamoyl-CoA + NADPH + H+ (R02506, EC 1.2.1.44). Catalysed by cinnamoyl-CoA reductase: 124835895, 124843257.
- Cinnamoyl-CoA <=> trans-Cinnamate. ATP + trans-Cinnamate + CoA <=> AMP + Diphosphate + Cinnamoyl-CoA (R02255, EC 6.2.1.12). Catalysed by 4-coumarate--CoA ligase: 124820480, 124821864, 124826919, 124834000, 124835102, 124835105, 124835107, 124837978, ACOS5, 124840409, 124842685, 124843272, 124844293, 124847644.
- (R)-S-Lactoylglutathione <=> Methylglyoxal. (R)-S-Lactoylglutathione <=> Glutathione + Methylglyoxal (R02530, EC 4.4.1.5). Catalysed by lactoylglutathione lyase: 124826918, 124829243, GLX1 (124833675), 124834157, 124843046, 124846915.
- Prostaglandin F2alpha <=> Prostaglandin E2. Prostaglandin F2alpha + NADP+ <=> Prostaglandin E2 + NADPH + H+ (R02581, EC 1.1.1.184, 1.1.1.189). Catalysed by carbonyl reductase 1: 124827144, 124841266, 124841634.
- Prostaglandin E2 <=> Prostaglandin H2. Prostaglandin H2 <=> Prostaglandin E2 (R02265, EC 5.3.99.3). Catalysed by microsomal prostaglandin-E synthase 2: 124839080, 124846363.
- N-Trimethyl-2-aminoethylphosphonate <=> CMP-N-trimethyl-2-aminoethylphosphonate. CTP + N-Trimethyl-2-aminoethylphosphonate <=> Diphosphate + CMP-N-trimethyl-2-aminoethylphosphonate (R02590, EC 2.7.7.15). Catalysed by choline-phosphate cytidylyltransferase: 124838671, 124838915.
- beta-D-Fructose 2,6-bisphosphate <=> beta-D-Fructose 6-phosphate. beta-D-Fructose 2,6-bisphosphate + H2O <=> beta-D-Fructose 6-phosphate + Orthophosphate (R02731, EC 3.1.3.46). Catalysed by 6-phosphofructo-2-kinase / fructose-2,6-biphosphatase 3: 124826008, 124836275, 124847718.
- beta-D-Fructose 6-phosphate <=> alpha-D-Glucose 6-phosphate. alpha-D-Glucose 6-phosphate <=> beta-D-Fructose 6-phosphate (R02740, EC 5.3.1.9). Catalysed by glucose-6-phosphate isomerase: 124820444, 124834243, 124841602, 124847160.
- 2-Deoxy-D-ribose 5-phosphate <=> Deoxyribose. 2-Deoxy-D-ribose 5-phosphate + ADP <=> Deoxyribose + ATP (R02750, EC 2.7.1.15). Catalysed by ribokinase: 124844766, 124844767.
- 3-Oxoacyl-[acyl-carrier protein] <=> (3R)-3-Hydroxyacyl-[acyl-carrier protein]. (3R)-3-Hydroxyacyl-[acyl-carrier protein] + NADP+ <=> 3-Oxoacyl-[acyl-carrier protein] + NADPH + H+ (R02767, EC 1.1.1.100). Catalysed by 3-oxoacyl-[acyl-carrier protein] reductase: 124827911, 124830045.
- (3R)-3-Hydroxyacyl-[acyl-carrier protein] <=> trans-2,3-Dehydroacyl-[acyl-carrier protein]. (3R)-3-Hydroxyacyl-[acyl-carrier protein] <=> trans-2,3-Dehydroacyl-[acyl-carrier protein] + H2O (R10208, EC 4.2.1.59). Catalysed by 3-hydroxyacyl-[acyl-carrier-protein] dehydratase: 124830027.
- UDPMurNAc(oyl-L-Ala-D-gamma-Glu-L-Lys-D-Ala-D-Ala) <=> MurAc(oyl-L-Ala-D-gamma-Glu-L-Lys-D-Ala-D-Ala)-diphospho-undecaprenol. UDPMurNAc(oyl-L-Ala-D-gamma-Glu-L-Lys-D-Ala-D-Ala) + di-trans,poly-cis-Undecaprenyl phosphate <=> UMP + MurAc(oyl-L-Ala-D-gamma-Glu-L-Lys-D-Ala-D-Ala)-diphospho-undecaprenol (R05629, EC 2.7.8.13). Catalysed by phospho-N-acetylmuramoyl-pentapeptide-transferase: TRANS11.
- MurAc(oyl-L-Ala-D-gamma-Glu-L-Lys-D-Ala-D-Ala)-diphospho-undecaprenol <=> Undecaprenyl-diphospho-N-acetylmuramoyl-(N-acetylglucosamine)-L-alanyl-gamma-D-glutamyl-L-lysyl-D-alanyl-D-alanine. MurAc(oyl-L-Ala-D-gamma-Glu-L-Lys-D-Ala-D-Ala)-diphospho-undecaprenol + UDP-N-acetyl-alpha-D-glucosamine <=> Undecaprenyl-diphospho-N-acetylmuramoyl-(N-acetylglucosamine)-L-alanyl-gamma-D-glutamyl-L-lysyl-D-alanyl-D-alanine + UDP (R05662, EC 2.4.1.227). Catalysed by UDP-N-acetylglucosamine--N-acetylmuramyl-(pentapeptide) pyrophosphoryl-undecaprenol N-acetylglucosamine transferase: 124831998, 124832026.
- XTP <=> Xanthosine 5'-phosphate. XTP + H2O <=> Xanthosine 5'-phosphate + Diphosphate (R02720, EC 3.6.1.66). Catalysed by XTP/dITP diphosphohydrolase: 124838735.
- Tropine <=> Tropinone. Tropine + NADP+ <=> Tropinone + NADPH + H+ (R02832, EC 1.1.1.206). Catalysed by tropinone reductase I: 124819835, 124826209, 124826210, 124826216, 124826217, 124827890, 124827891, 124832350, 124833759, 124833760, 124833765, 124842193, 124844058, 124844096, 124845632, 124848784.
- Pantetheine <=> Pantetheine 4'-phosphate. ATP + Pantetheine <=> ADP + Pantetheine 4'-phosphate (R02971, EC 2.7.1.33). Catalysed by type II pantothenate kinase: PANK1, 124842140.
- Leukotriene B4 <=> Leukotriene A4. Leukotriene A4 + H2O <=> Leukotriene B4 (R03057, EC 3.3.2.6). Catalysed by leukotriene-A4 hydrolase: LOC124819663 (124819663), LOC124819665 (124819665).
- 3-Mercaptolactate <=> Mercaptopyruvate. 3-Mercaptolactate + NAD+ <=> Mercaptopyruvate + NADH + H+ (R03104, EC 1.1.1.27). Catalysed by L-lactate dehydrogenase: 124819515, 124822124, 124847659.
- Kaempferol <=> Dihydrokaempferol. Dihydrokaempferol + 2-Oxoglutarate + Oxygen <=> Kaempferol + Succinate + CO2 + H2O (R03126, EC 1.14.20.6). Catalysed by flavonol synthase: 124819703, FLS1, 124821209.
- O-Acetyl-L-homoserine <=> L-Cystathionine. O-Acetyl-L-homoserine + L-Cysteine <=> L-Cystathionine + Acetate (R03217, EC 2.5.1.48). Catalysed by cystathionine gamma-synthase: MTO1.
- 4-Trimethylammoniobutanal <=> 4-Trimethylammoniobutanoate. 4-Trimethylammoniobutanal + NAD+ + H2O <=> 4-Trimethylammoniobutanoate + NADH + H+ (R03283, EC 1.2.1.3). Catalysed by aldehyde dehydrogenase (NAD+): ALDH3F1, 124823127, 124825196, 124829944, 124832332, 124833004, 124834421, 124838651, 124839476, 124848699; aldehyde dehydrogenase family 7 member A1: 124819683.
- 1D-myo-Inositol 3,4,5,6-tetrakisphosphate <=> 1D-myo-Inositol 1,3,4,5,6-pentakisphosphate. ATP + 1D-myo-Inositol 3,4,5,6-tetrakisphosphate <=> ADP + 1D-myo-Inositol 1,3,4,5,6-pentakisphosphate (R03479, EC 2.7.1.134). Catalysed by inositol-1,3,4-trisphosphate 5/6-kinase / inositol-tetrakisphosphate 1-kinase: LOC124822562, 124823644, LOC124823646, 124831388, LOC124831389, 124840592, LOC124841986.
- 2-Hydroxyglutarate <=> 2-Oxoglutarate. 2-Hydroxyglutarate + FAD <=> 2-Oxoglutarate + FADH2 (R03534, EC 1.1.99.2). Catalysed by 2-hydroxyglutarate dehydrogenase: 124832420.
- 3'-AMP <=> Adenosine. 3'-AMP + H2O <=> Adenosine + Orthophosphate (R01562, EC 3.1.3.6). Catalysed by 5'/3'-nucleotidase: 124839302, 124841718, 124843855, 124848253.
- 3'-UMP <=> Uridine. 3'-UMP + H2O <=> Uridine + Orthophosphate (R01877, EC 3.1.3.6). Catalysed by 5'/3'-nucleotidase: 124839302, 124841718, 124843855, 124848253.
- Cyanate <=> Carbamate. Cyanate + H+ + HCO3- <=> CO2 + Carbamate (R03546, EC 4.2.1.104). Catalysed by cyanate lyase: CYN (124839801).
- Carbamate <=> Carbamoyl phosphate. ATP + Carbamate <=> ADP + Carbamoyl phosphate (R01395, EC 6.3.5.5). Catalysed by carbamoyl-phosphate synthase large subunit: CARB; carbamoyl-phosphate synthase small subunit: 124838717, 124838719, 124841576.
- L-Selenocysteine <=> L-Alanine + Hydrogen selenide. L-Selenocysteine + Reduced acceptor <=> Hydrogen selenide + L-Alanine + Acceptor (R03599, EC 4.4.1.16). Catalysed by cysteine desulfurase / selenocysteine lyase: CPNIFS (124829230).
- (9Z,11E)-(13S)-13-Hydroperoxyoctadeca-9,11-dienoic acid <=> Linoleate. Linoleate + Oxygen <=> (9Z,11E)-(13S)-13-Hydroperoxyoctadeca-9,11-dienoic acid (R03626, EC 1.13.11.12). Catalysed by lipoxygenase: 124822078, 124827988, 124828293, 124828294, 124829656, LOX6, 124841523, 124842475, 124843986, 124848825.
- Linoleate <=> Phosphatidylcholine. Phosphatidylcholine + H2O <=> 1-Acyl-sn-glycero-3-phosphocholine + Linoleate (R07064, EC 3.1.1.4). Catalysed by secretory phospholipase A2: PLA2-ALPHA; TAG lipase / steryl ester hydrolase / phospholipase A2 / LPA acyltransferase: 124835292, 124839678.
- Glutaminyl-tRNA <=> L-Glutamine. ATP + L-Glutamine + tRNA(Gln) <=> AMP + Diphosphate + Glutaminyl-tRNA (R03652, EC 6.1.1.18). Catalysed by glutaminyl-tRNA synthetase: OVA9 (124834135).
- Aminoacetone <=> Methylglyoxal. Aminoacetone + H2O + Oxygen <=> Methylglyoxal + Ammonia + Hydrogen peroxide (R02529, EC 1.4.3.21). Catalysed by primary-amine oxidase: LOC124819667, LOC124822783, 124822796, LOC124822804, LOC124822812, AO1, LOC124823883, LOC124835471, LOC124845771, LOC124845772, LOC124847846, LOC148193349, LOC148204114.
- Phylloquinone <=> Phylloquinol. Phylloquinone + NADH + H+ <=> Phylloquinol + NAD+ (R03816, EC 1.6.5.2). Catalysed by NAD(P)H dehydrogenase (quinone): 124819660, 124823980, 124826687, 124826696, 124827075, 124827076, 124836678, 124842289, 124844545.
- Tryparedoxin <=> Tryparedoxin disulfide. 2'-Deoxyribonucleoside diphosphate + Tryparedoxin disulfide + H2O <=> Ribonucleoside diphosphate + Tryparedoxin (R08363, EC 1.17.4.1). Catalysed by ribonucleoside-diphosphate reductase subunit M1: 124846402, 124847975; ribonucleoside-diphosphate reductase subunit M2: TSO2, RNR2A, 124842437.
- Protein lysine <=> Protein N6-methyl-L-lysine. Protein lysine + S-Adenosyl-L-methionine <=> Protein N6-methyl-L-lysine + S-Adenosyl-L-homocysteine (R03875, EC 2.1.1.354, 2.1.1.355, 2.1.1.356, 2.1.1.357, 2.1.1.368, 2.1.1.369, 2.1.1.60). Catalysed by [histone H3]-lysine9 N-trimethyltransferase EHMT: 124835679, 124837331; [histone H3]-lysine4/36 N-trimethyltransferase SMYD: SDG37 (124836501), 124846582; [histone H3]-lysine27 N-trimethyltransferase EZH2: SWN (124843994); [histone H3]-lysine36 N-dimethyltransferase SETMAR: 124820826; calmodulin-lysine N-methyltransferase: 124837188; [histone H3]-lysine4 N-trimethyltransferase ATXR3: SDG2 (124832827); [histone H3]-lysine9 N-dimethyltransferase: LOC124821065 (124821065), 124822596, LOC124844202 (124844202), LOC148197384 (148197384); [histone H3]-lysine27 N-methyltransferase: ATXR5 (124825370).
- Protein N6-methyl-L-lysine <=> Protein N6,N6-dimethyl-L-lysine. S-Adenosyl-L-methionine + Protein N6-methyl-L-lysine <=> S-Adenosyl-L-homocysteine + Protein N6,N6-dimethyl-L-lysine (R04866, EC 2.1.1.354, 2.1.1.355, 2.1.1.356, 2.1.1.357, 2.1.1.368, 2.1.1.60). Catalysed by [histone H3]-lysine9 N-trimethyltransferase EHMT: 124835679, 124837331; [histone H3]-lysine4/36 N-trimethyltransferase SMYD: SDG37, 124846582; [histone H3]-lysine27 N-trimethyltransferase EZH2: SWN; [histone H3]-lysine36 N-dimethyltransferase SETMAR: 124820826; calmodulin-lysine N-methyltransferase: 124837188; [histone H3]-lysine4 N-trimethyltransferase ATXR3: SDG2; [histone H3]-lysine9 N-dimethyltransferase: LOC124821065, 124822596, LOC124844202, LOC148197384.
- Protein N6,N6-dimethyl-L-lysine <=> Protein N6,N6,N6-trimethyl-L-lysine. S-Adenosyl-L-methionine + Protein N6,N6-dimethyl-L-lysine <=> S-Adenosyl-L-homocysteine + Protein N6,N6,N6-trimethyl-L-lysine (R04867, EC 2.1.1.354, 2.1.1.355, 2.1.1.356, 2.1.1.60). Catalysed by [histone H3]-lysine9 N-trimethyltransferase EHMT: 124835679, 124837331; [histone H3]-lysine4/36 N-trimethyltransferase SMYD: SDG37, 124846582; [histone H3]-lysine27 N-trimethyltransferase EZH2: SWN; calmodulin-lysine N-methyltransferase: 124837188; [histone H3]-lysine4 N-trimethyltransferase ATXR3: SDG2.
- Glutaminyl-tRNA <=> L-Glutamyl-tRNA(Gln). Glutaminyl-tRNA + L-Glutamate + Orthophosphate + ADP <=> L-Glutamyl-tRNA(Gln) + L-Glutamine + ATP + H2O (R03905, EC 6.3.5.7). Catalysed by aspartyl-tRNA(Asn)/glutamyl-tRNA(Gln) amidotransferase subunit A: 124844552; aspartyl-tRNA(Asn)/glutamyl-tRNA(Gln) amidotransferase subunit B: GATB (124841389); aspartyl-tRNA(Asn)/glutamyl-tRNA(Gln) amidotransferase subunit C: 124843644.
- 1,4-beta-D-Xylan <=> UDP-D-xylose. UDP-D-xylose + 1,4-beta-D-Xylan <=> UDP + 1,4-beta-D-Xylan (R03928, EC 2.4.2.24). Catalysed by 1,4-beta-D-xylan synthase: CSLD5 (124842151).
- 3'-CMP <=> Cytidine. 3'-CMP + H2O <=> Cytidine + Orthophosphate (R02370, EC 3.1.3.6). Catalysed by 5'/3'-nucleotidase: 124839302, 124841718, 124843855, 124848253.
- 3-Hydroxyisovaleryl-CoA <=> 3-Methylcrotonyl-CoA. 3-Hydroxyisovaleryl-CoA <=> 3-Methylcrotonyl-CoA + H2O (R04137, EC 4.2.1.17). Catalysed by enoyl-CoA hydratase: 124845876.
- Globoside <=> alpha-D-Galactosyl-(1->4)-beta-D-galactosyl-(1->4)-beta-D-glucosyl-(1<->1)-ceramide. alpha-D-Galactosyl-(1->4)-beta-D-galactosyl-(1->4)-beta-D-glucosyl-(1<->1)-ceramide + N-Acetyl-D-galactosamine <=> Globoside + H2O (R04184, EC 3.2.1.52). Catalysed by hexosaminidase: HEXO1, 124832731, 124839206, 124845995, 124846021.

Name of this pathway: Metabolic pathways - Vigna umbellata (ricebean)
KEGG pathway vum01100
